Pentose phosphate pathway in an organism or community that the file does not name
Subsystem of iPN730_U (itsamit/Lachancea-kluyveri), a genome-scale metabolic model of an organism or community that the file does not name. It holds 10 reactions and 13 genes.
The model file names no subsystems; reactions are grouped by the subsystem or pathway that their identifiers have in BiGG, VMH, KEGG or MetaCyc, so a group may be only a fragment of its pathway.

- ATP + Thyminose => deoxyribose 5 phosphate + ADP + H plus in the cytosol. Deoxyribokinase (EC 2.7.1.15), encoded by G_PCCGCIGL_01858 [PCCGCIGL_01858].
- alpha-D-Ribose 5-phosphate + ATP <=> PRPP + AMP + H plus in the cytosol. phosphoribosylpyrophosphate synthetase (EC 2.7.6.1), encoded by G_PCCGCIGL_06467 [PCCGCIGL_06467] or G_PCCGCIGL_05189 [PCCGCIGL_05189] or G_PCCGCIGL_05189 [PCCGCIGL_05189] or G_PCCGCIGL_00623 [PCCGCIGL_00623] or G_PCCGCIGL_02070 [PCCGCIGL_02070].
- Ribose 1 phosphate <=> alpha-D-Ribose 5-phosphate in the cytosol. phosphopentomutase (EC 5.4.2.2, 5.4.2.7), encoded by G_PCCGCIGL_03721 [PCCGCIGL_03721].
- alpha-D-Ribose 5-phosphate + D Xylulose5 phosphate <=> Glyceraldehyde3_phosphate + Sedoheptulose7_phosphate in the cytosol. transketolase (EC 2.2.1.1), encoded by G_PCCGCIGL_01246 [PCCGCIGL_01246].
- Glyceraldehyde3_phosphate + Sedoheptulose7_phosphate <=> D Erythrose4 phosphate + D fructose 6 phosphate in the cytosol. transaldolase (EC 2.2.1.2), encoded by G_PCCGCIGL_01022 [PCCGCIGL_01022].
- alpha-D-Ribose 5-phosphate <=> D Ribulose5 phosphate in the cytosol. ribose 5 phosphate isomerase (EC 5.3.1.6), encoded by G_PCCGCIGL_04126 [PCCGCIGL_04126].
- D Ribulose5 phosphate <=> D Xylulose5 phosphate in the cytosol. ribulose 5 phosphate 3 epimerase (EC 5.1.3.1), encoded by G_PCCGCIGL_02035 [PCCGCIGL_02035].
- 6 phospho D glucono 1 5 lactone + H2O => 6 Phospho D gluconate + H plus in the cytosol. 6 phosphogluconolactonase (EC 3.1.1.31), encoded by G_PCCGCIGL_06857 [PCCGCIGL_06857] or G_PCCGCIGL_00077 [PCCGCIGL_00077].
- 6 Phospho D gluconate + NADP => D Ribulose5 phosphate + CO2 + NADPH in the cytosol. phosphogluconate dehydrogenase (EC 1.1.1.351, 1.1.1.44), encoded by G_PCCGCIGL_06832 [PCCGCIGL_06832] or G_PCCGCIGL_06832 [PCCGCIGL_06832].
- D glucose 6 phosphate + NADP => 6 phospho D glucono 1 5 lactone + H plus + NADPH in the endoplasmic_Reticulum. Glucose 6-Phosphate Dehydrogenase in ER (EC 1.1.1.363, 1.1.1.49), no gene assigned.

Genes: G_PCCGCIGL_01858, G_PCCGCIGL_06467, G_PCCGCIGL_05189, G_PCCGCIGL_00623, G_PCCGCIGL_02070, G_PCCGCIGL_01022, G_PCCGCIGL_03721, G_PCCGCIGL_06857, G_PCCGCIGL_00077, G_PCCGCIGL_01246, G_PCCGCIGL_04126, G_PCCGCIGL_06832, G_PCCGCIGL_02035